Leuconostoc mesenteroides subsp. cremoris ATCC 19254 (opencobra/cobratoolbox): Tryptophan metabolism
Organism: Leuconostoc mesenteroides subsp. cremoris ATCC 19254
10 reactions and 9 genes.

1. Acetyl Coenzyme A C-Acetyltransferase, EC 2.3.1.9
   2 Acetyl-CoA <-> Acetoacetyl-CoA + CoA  (cytosol)

2. anthranilate synthase, EC 4.1.3.27
   chorismate + L-glutamine -> anthranilate + L-glutamate(1-) + H+ + pyruvate  (cytosol)
   Genes: 586220.3.peg.514 and 586220.3.peg.515

3. anthranilate phosphoribosyltransferase, EC 2.4.2.18
   anthranilate + 5-Phospho-alpha-D-ribose 1-diphosphate -> Diphosphate + N-(5-Phospho-D-ribosyl)anthranilate  (cytosol)
   Genes: 586220.3.peg.519

4. phosphoribosylanthranilate isomerase, EC 5.3.1.24
   N-(5-Phospho-D-ribosyl)anthranilate <-> 1-(2-Carboxyphenylamino)-1-deoxy-D-ribulose 5-phosphate  (cytosol)
   Genes: 586220.3.peg.517

5. indole-3-glycerol-phosphate synthase, EC 4.1.1.48
   1-(2-Carboxyphenylamino)-1-deoxy-D-ribulose 5-phosphate + H+ -> C-(3-Indolyl)-glycerol 3-phosphate + CO2 + H2O  (cytosol)
   Genes: 586220.3.peg.518

6. tryptophan synthase (indoleglycerol phosphate), EC 4.2.1.20
   C-(3-Indolyl)-glycerol 3-phosphate + L-serine -> Glyceraldehyde 3-phosphate + H2O + L-tryptophan  (cytosol)
   Genes: 586220.3.peg.516 and 586220.3.peg.520 and 586220.3.peg.521

7. tryptophan transaminase, EC 2.6.1.27
   2-Oxoglutarate + L-tryptophan <-> L-glutamate(1-) + Indolepyruvate  (cytosol)
   Genes: 586220.3.peg.369

8. tryptophan synthase (indoleglycerol phosphate), EC 4.1.2.8, 4.2.1.20
   C-(3-Indolyl)-glycerol 3-phosphate -> Glyceraldehyde 3-phosphate + Indole  (cytosol)
   Genes: 586220.3.peg.516 and 586220.3.peg.520 and 586220.3.peg.521

9. tryptophan synthase (indole), EC 4.2.1.122, 4.2.1.20
   Indole + L-serine -> H2O + L-tryptophan  (cytosol)
   Genes: 586220.3.peg.516 and 586220.3.peg.520 and 586220.3.peg.521

10. anthranilate synthase 2, EC 4.1.3.27
   chorismate + Ammonium -> anthranilate + H2O + H+ + pyruvate  (cytosol)
   Genes: 586220.3.peg.514 and 586220.3.peg.515

Genes: 586220.3.peg.519, 586220.3.peg.514, 586220.3.peg.515, 586220.3.peg.518, 586220.3.peg.517, 586220.3.peg.516, 586220.3.peg.520, 586220.3.peg.521, 586220.3.peg.369